threo-tetrahydrobiopterin biosynthesis in an organism or community that the file does not name
Subsystem of Mada85 (Talon-Jost/SynCom), a genome-scale metabolic model of an organism or community that the file does not name. It holds 5 reactions and 1 gene.

1. GTP 7,8-8,9-dihydrolase (rxn00299_c0), EC 3.5.4.16
   H2O + GTP → 2 H+ + Formate + 7,8-Dihydroneopterin 3'-triphosphate  (cytosol)
   Genes: gnl_DSMZ_unitig_0_quiver_consensus_2708316_2707771
   KEGG R00424; MetaNetX MNXR100453

2. formamidopyrimidine nucleoside triphosphate amidohydrolase (rxn03419_c0), EC 3.5.4.16
   H2O + Formamidopyrimidine nucleoside triphosphate ⇌ H+ + Formate + 2,5-Diaminopyrimidine nucleoside triphosphate  (cytosol)
   Genes: gnl_DSMZ_unitig_0_quiver_consensus_2708316_2707771
   MetaNetX MNXR105382

3. 2,5-Diaminopyrimidine nucleoside triphosphate mutase (rxn03421_c0), EC 3.5.4.16
   2,5-Diaminopyrimidine nucleoside triphosphate ⇌ 2,5-Diamino-6-(5'-triphosphoryl-3',4'-trihydroxy-2'-oxopentyl)- amino-4-oxopyrimidine  (cytosol)
   Genes: gnl_DSMZ_unitig_0_quiver_consensus_2708316_2707771
   KEGG R05048; MetaNetX MNXR105383

4. 2-Amino-4-hydroxy-6-(erythro-1,2,3-trihydroxypropyl) dihydropteridine triphosphate hydrolase (rxn03174_c0), EC 3.5.4.16
   2,5-Diamino-6-(5'-triphosphoryl-3',4'-trihydroxy-2'-oxopentyl)- amino-4-oxopyrimidine → H2O + 7,8-Dihydroneopterin 3'-triphosphate  (cytosol)
   Genes: gnl_DSMZ_unitig_0_quiver_consensus_2708316_2707771
   KEGG R04639; MetaNetX MNXR105370

5. GTP 8,9-hydrolase (rxn00302_c0), EC 3.5.4.16
   H2O + GTP → H+ + Formamidopyrimidine nucleoside triphosphate  (cytosol)
   Genes: gnl_DSMZ_unitig_0_quiver_consensus_2708316_2707771
   MetaNetX MNXR105308